AGORA2 Lactobacillus jensenii 27 2 CHN: Pyruvate metabolism
Organism: Lactobacillus jensenii 27 2 CHN
16 reactions and 21 genes.
Reactions are grouped by the subsystem they have in other AGORA2 strains.

1. L-Citramalyl-CoA hydro-lyase (3SCITMCOAHL)
   (3S)-citramalyl-CoA(5-) ⇌ H2O + itaconyl-CoA(5-)  (cytoplasm)
   Genes: WP_006587270.1

2. acetoin dehydrogenase (ACTD), EC 1.1.1.5
   (R)-Acetoin + NAD+ → Diacetyl + H+ + NADH  (cytoplasm)
   Genes: HMPREF0525_RS07830

3. (R)-Acetoin racemase (ACTNR)
   (R)-Acetoin ⇌ (S)-Acetoin  (cytoplasm)
   Genes: WP_006586916.1 or HMPREF0525_RS03905

4. alcohol dehydrogenase (glycerol) (ALCD19), EC 1.1.1.1
   D-Glyceraldehyde + H+ + NADH ⇌ Glycerol + NAD+  (cytoplasm)
   Genes: HMPREF0525_RS02380

5. Dihydroxyacetone phosphotransferase (DHAPT), EC 2.7.1.121
   glycerone + Phosphoenolpyruvate → Dihydroxyacetone phosphate + Pyruvate  (cytoplasm)
   Genes: HMPREF0525_RS02645 or HMPREF0525_RS02645 or HMPREF0525_RS02640 or HMPREF0525_RS02635

6. D-Lactate Dehydrogenase (LDH_D), EC 1.1.1.28
   D-lactate + NAD+ ⇌ H+ + NADH + Pyruvate  (cytoplasm)
   Genes: HMPREF0525_RS04590 or HMPREF0525_RS06740 or HMPREF0525_RS04590 or HMPREF0525_RS06740

7. pyruvate oxidase (PYROX), EC 1.2.3.3
   H+ + O2 + phosphate + Pyruvate → Acetyl phosphate + CO2 + Hydrogen peroxide  (cytoplasm)
   Genes: HMPREF0525_RS06530 or WP_022091363.1

8. acetate kinase (ACKr), EC 2.7.2.1
   Acetate + ATP ⇌ Acetyl phosphate + ADP  (cytoplasm)
   Genes: HMPREF0525_RS04345 or WP_006587427.1

9. acylphosphatase (2) (ACYP_2), EC 3.6.1.7
   Acetyl phosphate + H2O → Acetate + H+ + phosphate  (cytoplasm)
   Genes: HMPREF0525_RS01480

10. Pyrophosphate:acetate phosphotransferase (PPIACPT)
   Acetate + Diphosphate → Acetyl phosphate + phosphate  (cytoplasm)
   Genes: HMPREF0525_RS05695 or WP_022091315.1

11. phosphotransacetylase (PTAr), EC 2.3.1.8
   Acetyl-CoA + phosphate ⇌ Acetyl phosphate + CoA  (cytoplasm)
   Genes: WP_006586985.1 or HMPREF0525_RS04500

12. D-Lactate dehydrogenase irreversible (D_LACD), EC 1.1.2.4, 1.1.2.5
   2 Ferricytochrome c + D-lactate → 2 Ferrocytochrome C + 2 H+ + Pyruvate  (cytoplasm)
   Genes: HMPREF0525_RS06740 or HMPREF0525_RS04590

13. D-lactate dehydrogenase (LDH_D2), EC 1.1.2.4
   D-lactate + Ubiquinone-8 → Pyruvate + Ubiquinol-8  (cytoplasm)
   Genes: HMPREF0525_RS06740 or HMPREF0525_RS04590

14. L-Lactate dehydrogenase, irreversible (L_LACD)
   2 Ferricytochrome c + L-lactate → 2 Ferrocytochrome C + 2 H+ + Pyruvate  (cytoplasm)
   Genes: WP_006586821.1 or HMPREF0525_RS03410

15. L-Lactate dehydrogenase (ubiquinone) (L_LACD2), EC 1.1.2.3
   L-lactate + Ubiquinone-8 → Pyruvate + Ubiquinol-8  (cytoplasm)
   Genes: HMPREF0525_RS03410 or WP_006586821.1

16. L-Lactate dehydrogenase (menaquinone) (L_LACD3), EC 1.1.2.3
   L-lactate + Menaquinone 8 → Menaquinol 8 + Pyruvate  (cytoplasm)
   Genes: HMPREF0525_RS03410 or WP_006586821.1

Genes: WP_006587270.1, HMPREF0525_RS04345, WP_006587427.1, HMPREF0525_RS07830, WP_006586916.1, HMPREF0525_RS03905, HMPREF0525_RS01480, HMPREF0525_RS02380, HMPREF0525_RS02645, HMPREF0525_RS02640, HMPREF0525_RS02635, HMPREF0525_RS06740, HMPREF0525_RS04590, WP_006586821.1, HMPREF0525_RS03410, HMPREF0525_RS05695, WP_022091315.1, WP_006586985.1, HMPREF0525_RS04500, HMPREF0525_RS06530, WP_022091363.1